# Metabolic pathways - Clostridium perfringens SM101 (part 3 of 5)
KEGG pathway cpr01100
Organism: Clostridium perfringens SM101 (Prokaryotes > Bacteria > Clostridia > Clostridium)
Genes are placed on KEGG's reference pathway by orthology. The organism may not use every step.

Pimeloyl-ACP biosynthesis, BioC-BioH pathway, malonyl-ACP => pimeloyl-ACP (module M00572, partly present)
7) 3-Ketopimeloyl-[acp] methyl ester <=> 3-Hydroxypimeloyl-[acp] methyl ester. 3-Ketopimeloyl-[acp] methyl ester + NADPH + H+ <=> 3-Hydroxypimeloyl-[acp] methyl ester + NADP+ (R10120, EC 1.1.1.100). Catalysed by 3-oxoacyl-[acyl-carrier protein] reductase: fabG.
8) 3-Hydroxypimeloyl-[acp] methyl ester <=> Enoylpimeloyl-[acp] methyl ester. 3-Hydroxypimeloyl-[acp] methyl ester <=> Enoylpimeloyl-[acp] methyl ester + H2O (R10121, EC 4.2.1.59). Catalysed by 3-hydroxyacyl-[acyl-carrier-protein] dehydratase: fabZ.
9) Enoylpimeloyl-[acp] methyl ester <=> Pimeloyl-[acyl-carrier protein] methyl ester. Reaction R10122. No gene is listed for this step.
10) Pimeloyl-[acyl-carrier protein] methyl ester <=> Pimeloyl-[acyl-carrier protein]. Reaction R09725. No gene is listed for this step.

Cobalamin biosynthesis, aerobic, uroporphyrinogen III => precorrin 2 => cobyrinate a,c-diamide (module M00925, partly present)
1) Uroporphyrinogen III <=> Precorrin 2. Reaction R03194 (hemD), as in step 1 of module M00924.
2) Precorrin 2 <=> Precorrin 3A. S-Adenosyl-L-methionine + Precorrin 2 <=> S-Adenosyl-L-homocysteine + Precorrin 3A + H+ (R03948, EC 2.1.1.130). Catalysed by precorrin-2/cobalt-factor-2 C20-methyltransferase: cobI.
3) Precorrin 3A <=> Precorrin 3B. Reaction R05217. No gene is listed for this step.
4) Precorrin 3B <=> Precorrin 4. S-Adenosyl-L-methionine + Precorrin 3B <=> S-Adenosyl-L-homocysteine + Precorrin 4 (R05180, EC 2.1.1.131). Catalysed by precorrin-3B C17-methyltransferase / cobalt-factor III methyltransferase: cobJ.
5) Precorrin 4 <=> Precorrin 5. S-Adenosyl-L-methionine + Precorrin 4 <=> S-Adenosyl-L-homocysteine + Precorrin 5 (R05181, EC 2.1.1.133). Catalysed by precorrin-4/cobalt-precorrin-4 C11-methyltransferase: cobM.
6) Precorrin 5 <=> Precorrin 6X. Reaction R05219. No gene is listed for this step.
7) Precorrin 6X <=> Precorrin 6Y. Precorrin 6Y + NADP+ <=> Precorrin 6X + NADPH + H+ (R05150, EC 1.3.1.54). Catalysed by precorrin-6A/cobalt-precorrin-6A reductase: cobK.
8) Precorrin 6Y <=> Precorrin 8X. Reaction R05149. No gene is listed for this step.
9) Precorrin 8X <=> Hydrogenobyrinate (R05177, EC 5.4.99.61). Catalysed by precorrin-8X/cobalt-precorrin-8 methylmutase: cobH.
10) Hydrogenobyrinate <=> Hydrogenobyrinate a,c diamide. Reaction R05224. No gene is listed for this step.
11) Hydrogenobyrinate a,c diamide <=> Cob(II)yrinate a,c diamide. Reaction R05227. No gene is listed for this step.

Pyrimidine deoxyribonucleotide biosynthesis, UDP => dTTP (module M00938, partly present)
1) UDP <=> dUDP. Reaction R02018 (CPR_2356, nrdB), as in step 7 of module M00053.
2) dUDP <=> dUTP. Reaction R02331 (CPR_1939), as in step 8 of module M00053.
3) dUTP <=> dUMP. dUTP + H2O <=> dUMP + Diphosphate (R02100, EC 3.6.1.23). Catalysed by dUTP diphosphatase: dut (CPR_0667), dut (CPR_1450).
4) dUMP <=> dTMP. 5,10-Methylenetetrahydrofolate + dUMP + NADPH + H+ <=> Tetrahydrofolate + dTMP + NADP+ (R06613, EC 2.1.1.148). Catalysed by thymidylate synthase (FAD): thyX (CPR_2421).
5) dTMP <=> dTDP. Reaction R02094. No gene is listed for this step.
6) dTDP <=> dTTP. ATP + dTDP <=> ADP + dTTP (R02093, EC 2.7.4.6). Catalysed by nucleoside-diphosphate kinase: CPR_1939.

Semi-phosphorylative Entner-Doudoroff pathway, gluconate => glycerate-3P (module M00308, partly present)
1) D-Gluconic acid <=> 2-Dehydro-3-deoxy-D-gluconate. Reaction R01538. No gene is listed for this step.
2) 2-Dehydro-3-deoxy-D-gluconate <=> 2-Dehydro-3-deoxy-6-phospho-D-gluconate. ATP + 2-Dehydro-3-deoxy-D-gluconate <=> ADP + 2-Dehydro-3-deoxy-6-phospho-D-gluconate (R01541, EC 2.7.1.45). Catalysed by 2-dehydro-3-deoxygluconokinase: CPR_0394.
3) 2-Dehydro-3-deoxy-6-phospho-D-gluconate <=> D-Glyceraldehyde 3-phosphate + Pyruvate (R05605, EC 4.1.2.14). Catalysed by 2-dehydro-3-deoxyphosphogluconate aldolase / (4S)-4-hydroxy-2-oxoglutarate aldolase: CPR_0393.
4) D-Glyceraldehyde 3-phosphate <=> 3-Phospho-D-glyceroyl phosphate. Reaction R01061 (gap), as in step 6 of module M00001.
5) 3-Phospho-D-glyceroyl phosphate <=> 3-Phospho-D-glycerate. Reaction R01512 (pgk), as in step 7 of module M00001.

Molybdenum cofactor biosynthesis, GTP => molybdenum cofactor (module M00880, partly present)
1) GTP <=> (8S)-3',8-Cyclo-7,8-dihydroguanosine 5'-triphosphate. GTP + S-Adenosyl-L-methionine + Reduced acceptor <=> (8S)-3',8-Cyclo-7,8-dihydroguanosine 5'-triphosphate + 5'-Deoxyadenosine + L-Methionine + Acceptor (R09394, EC 4.1.99.22). Catalysed by GTP 3',8-cyclase: moaA (CPR_1760).
2) (8S)-3',8-Cyclo-7,8-dihydroguanosine 5'-triphosphate <=> Precursor Z. (8S)-3',8-Cyclo-7,8-dihydroguanosine 5'-triphosphate + H2O <=> Precursor Z + Diphosphate (R11372, EC 4.6.1.17). Catalysed by cyclic pyranopterin monophosphate synthase: moaC (CPR_2052).
3) Precursor Z <=> Molybdopterin. Reaction R09395. No gene is listed for this step.
4) Molybdopterin <=> Adenylated molybdopterin. ATP + Molybdopterin <=> Diphosphate + Adenylated molybdopterin (R09726, EC 2.7.7.75). Catalysed by molybdopterin adenylyltransferase: CPR_2055.
5) Adenylated molybdopterin <=> Molybdoenzyme molybdenum cofactor. Adenylated molybdopterin + Molybdate <=> Molybdoenzyme molybdenum cofactor + AMP + H2O (R09735, EC 2.10.1.1). Catalysed by molybdopterin molybdotransferase: moeA (CPR_1763).

Adenine ribonucleotide degradation, AMP => Urate (module M00958, partly present)
1) AMP <=> IMP. Reaction R00181. No gene is listed for this step.
2) IMP <=> Inosine. IMP + H2O <=> Inosine + Orthophosphate (R01126, EC 3.1.3.5). Catalysed by 2',3'-cyclic-nucleotide 2'-phosphodiesterase / 3'-nucleotidase / 5'-nucleotidase: CPR_1917, CPR_1918.
3) From the substrate of step 1: AMP <=> Adenosine. AMP + H2O <=> Adenosine + Orthophosphate (R00183, EC 3.1.3.5). Catalysed by 2',3'-cyclic-nucleotide 2'-phosphodiesterase / 3'-nucleotidase / 5'-nucleotidase: CPR_1917, CPR_1918.
4) Adenosine <=> Inosine. Adenosine + H2O <=> Inosine + Ammonia (R01560, EC 3.5.4.4). Catalysed by adenosine deaminase: add (CPR_2515); purine-nucleoside/S-methyl-5'-thioadenosine phosphorylase / adenosine deaminase: CPR_1729.
5) Inosine <=> Hypoxanthine. Inosine + Orthophosphate <=> Hypoxanthine + alpha-D-Ribose 1-phosphate (R01863, EC 2.4.2.1). Catalysed by purine-nucleoside phosphorylase: punA (CPR_2504); purine-nucleoside phosphorylase: deoD (CPR_1391); purine-nucleoside/S-methyl-5'-thioadenosine phosphorylase / adenosine deaminase: CPR_1729.
6) Hypoxanthine <=> Xanthine. Reaction R01768 or R01769. No gene is listed for this step.
7) Xanthine <=> Urate. Reaction R02103 or R02107. No gene is listed for this step.

C10-C20 isoprenoid biosynthesis, bacteria (module M00364, partly present)
1) Dimethylallyl diphosphate + Isopentenyl diphosphate <=> Geranyl diphosphate. Dimethylallyl diphosphate + Isopentenyl diphosphate <=> Diphosphate + Geranyl diphosphate (R01658, EC 2.5.1.1). Catalysed by geranylgeranyl diphosphate synthase, type II: ispA (CPR_1788).
2) Geranyl diphosphate + Isopentenyl diphosphate <=> trans,trans-Farnesyl diphosphate. Geranyl diphosphate + Isopentenyl diphosphate <=> Diphosphate + trans,trans-Farnesyl diphosphate (R02003, EC 2.5.1.10). Catalysed by geranylgeranyl diphosphate synthase, type II: ispA.
3) trans,trans-Farnesyl diphosphate + Isopentenyl diphosphate <=> Geranylgeranyl diphosphate. trans,trans-Farnesyl diphosphate + Isopentenyl diphosphate <=> Diphosphate + Geranylgeranyl diphosphate (R02061, EC 2.5.1.29). Catalysed by geranylgeranyl diphosphate synthase, type II: ispA.

Cysteine biosynthesis, methionine => cysteine (module M00609, partly present)
1) L-Methionine <=> S-Adenosyl-L-methionine. Orthophosphate + Diphosphate + S-Adenosyl-L-methionine <=> ATP + L-Methionine + H2O (R00177, EC 2.5.1.6). Catalysed by S-adenosylmethionine synthetase: metK (CPR_2145).
2) S-Adenosyl-L-methionine <=> S-Adenosyl-L-homocysteine. Reaction R10404. No gene is listed for this step.
3) S-Adenosyl-L-homocysteine <=> S-Ribosyl-L-homocysteine. S-Adenosyl-L-homocysteine + H2O <=> S-Ribosyl-L-homocysteine + Adenine (R00194, EC 3.2.2.9). Catalysed by adenosylhomocysteine nucleosidase: mtnN (CPR_0066).
4) S-Ribosyl-L-homocysteine <=> L-Homocysteine. S-Ribosyl-L-homocysteine <=> (S)-4,5-Dihydroxypentane-2,3-dione + L-Homocysteine (R01291, EC 4.4.1.21). Catalysed by S-ribosylhomocysteine lyase: luxS (CPR_0167).
5) L-Homocysteine <=> L-Cystathionine. Reaction R10305. No gene is listed for this step.
6) L-Cystathionine <=> L-Cysteine. Reaction R01001. No gene is listed for this step.

Ornithine-ammonia cycle (module M00978, partly present)
1) Ammonia <=> L-Glutamine. ATP + L-Glutamate + Ammonia <=> ADP + Orthophosphate + L-Glutamine (R00253, EC 6.3.1.2). Catalysed by glutamine synthetase: CPR_2573.
2) L-Glutamine <=> Carbamoyl phosphate. Reaction R00575 (carB, carA), as in step 1 of module M00051.
3) Carbamoyl phosphate <=> L-Citrulline. Carbamoyl phosphate + L-Ornithine <=> Orthophosphate + L-Citrulline (R01398, EC 2.1.3.3). Catalysed by ornithine carbamoyltransferase: argF (CPR_0158).
4) L-Citrulline <=> N-(L-Arginino)succinate. Reaction R01954. No gene is listed for this step.
5) N-(L-Arginino)succinate <=> L-Arginine. Reaction R01086. No gene is listed for this step.
6) L-Arginine <=> CO2 + Ammonia. Reaction R13308. No gene is listed for this step.

Glutathione biosynthesis, glutamate => glutathione (module M00118, partly present)
1) L-Glutamate <=> gamma-L-Glutamyl-L-cysteine. ATP + L-Glutamate + L-Cysteine <=> ADP + Orthophosphate + gamma-L-Glutamyl-L-cysteine (R00894, EC 6.3.2.2). Catalysed by glutamate---cysteine ligase: CPR_1545.
2) gamma-L-Glutamyl-L-cysteine <=> Glutathione. ATP + gamma-L-Glutamyl-L-cysteine + Glycine <=> ADP + Orthophosphate + Glutathione (R00497, EC 6.3.2.3). Catalysed by glutamate---cysteine ligase / glutathione synthase: CPR_1545.

C4-dicarboxylic acid cycle, NADP - malic enzyme type (module M00172, partly present)
1) Phosphoenolpyruvate <=> Oxaloacetate. Orthophosphate + Oxaloacetate <=> H2O + Phosphoenolpyruvate + CO2 (R00345, EC 4.1.1.31). Catalysed by phosphoenolpyruvate carboxylase: ppcA (CPR_1157).
2) Oxaloacetate <=> (S)-Malate. Reaction R00343. No gene is listed for this step.
3) (S)-Malate <=> Pyruvate + CO2. Reaction R00216. No gene is listed for this step.
4) Pyruvate <=> Phosphoenolpyruvate. ATP + Pyruvate + Orthophosphate <=> AMP + Phosphoenolpyruvate + Diphosphate (R00206, EC 2.7.9.1). Catalysed by pyruvate, orthophosphate dikinase: ppdK (CPR_1983).

Guanine ribonucleotide degradation, GMP => Urate (module M00959, partly present)
1) GMP <=> Guanosine. GMP + H2O <=> Guanosine + Orthophosphate (R01227, EC 3.1.3.5). Catalysed by 2',3'-cyclic-nucleotide 2'-phosphodiesterase / 3'-nucleotidase / 5'-nucleotidase: CPR_1917, CPR_1918.
2) Guanosine <=> Guanine. Guanosine + Orthophosphate <=> Guanine + alpha-D-Ribose 1-phosphate (R02147, EC 2.4.2.1). Catalysed by purine-nucleoside phosphorylase: punA; purine-nucleoside phosphorylase: deoD; purine-nucleoside/S-methyl-5'-thioadenosine phosphorylase / adenosine deaminase: CPR_1729.
3) Guanine <=> Xanthine. Reaction R01676. No gene is listed for this step.
4) Xanthine <=> Urate. Reaction R02103 or R02107. No gene is listed for this step.

GDP-Man biosynthesis, Fru-6P => GDP-Man (module M01000, partly present)
1) D-Fructose 6-phosphate <=> D-Mannose 6-phosphate. D-Mannose 6-phosphate <=> D-Fructose 6-phosphate (R00772, EC 5.3.1.8). Catalysed by mannose-6-phosphate isomerase: manA (CPR_1205).
2) D-Mannose 6-phosphate <=> D-Mannose 1-phosphate. Reaction R01818. No gene is listed for this step.
3) D-Mannose 1-phosphate <=> GDP-mannose. GTP + D-Mannose 1-phosphate <=> Diphosphate + GDP-mannose (R00885, EC 2.7.7.13). Catalysed by mannose-1-phosphate guanylyltransferase: CPR_2294.

Further reactions
Hexanoyl-CoA <=> trans-Hex-2-enoyl-CoA. Hexanoyl-CoA + FAD <=> trans-Hex-2-enoyl-CoA + FADH2 (R04751, EC 1.3.8.1). Catalysed by butyryl-CoA dehydrogenase: bcd (CPR_2286).
3-Oxohexanoyl-CoA <=> Butanoyl-CoA + Acetyl-CoA. Acetyl-CoA + Butanoyl-CoA <=> CoA + 3-Oxohexanoyl-CoA (R01177, EC 2.3.1.9). Catalysed by acetyl-CoA C-acetyltransferase: CPR_2170.
Butanoyl-CoA <=> Crotonoyl-CoA. Butanoyl-CoA + FAD <=> FADH2 + Crotonoyl-CoA (R01175, EC 1.3.8.1). Catalysed by butyryl-CoA dehydrogenase: bcd.
Crotonoyl-CoA <=> (S)-3-Hydroxybutanoyl-CoA. (S)-3-Hydroxybutanoyl-CoA <=> Crotonoyl-CoA + H2O (R03026, EC 4.2.1.150). Catalysed by short-chain-enoyl-CoA hydratase: crt (CPR_2287).
Acetoacetyl-CoA <=> Acetyl-CoA. 2 Acetyl-CoA <=> CoA + Acetoacetyl-CoA (R00238, EC 2.3.1.9). Catalysed by acetyl-CoA C-acetyltransferase: CPR_2170.
Acetaldehyde <=> Acetyl-CoA. Acetaldehyde + CoA + NAD+ <=> Acetyl-CoA + NADH + H+ (R00228, EC 1.2.1.10). Catalysed by acetaldehyde dehydrogenase / alcohol dehydrogenase: adhE (CPR_2540).
Acetyl-CoA <=> Pyruvate. 2 Reduced ferredoxin + Acetyl-CoA + CO2 + 2 H+ <=> 2 Oxidized ferredoxin + Pyruvate + CoA (R01196, EC 1.2.7.1). Catalysed by pyruvate-ferredoxin/flavodoxin oxidoreductase: nifJ (CPR_2032).
Acetyl-CoA <=> Pyruvate. Pyruvate + CoA + Oxidized flavodoxin <=> Acetyl-CoA + CO2 + Reduced flavodoxin (R10866, EC 1.2.8.1). Catalysed by pyruvate-ferredoxin/flavodoxin oxidoreductase: nifJ.
2-Oxoglutarate <=> L-Glutamate. L-Glutamate + NADP+ + H2O <=> 2-Oxoglutarate + Ammonia + NADPH + H+ (R00248, EC 1.4.1.13, 1.4.1.4). Catalysed by glutamate dehydrogenase (NADP+): gdhA (CPR_1499); glutamate synthase (NADPH) small chain: gltA (CPR_1263), CPR_2073, CPR_2463.
D-Erythrose 4-phosphate + Glycerone phosphate <=> Sedoheptulose 1,7-bisphosphate. Sedoheptulose 1,7-bisphosphate <=> Glycerone phosphate + D-Erythrose 4-phosphate (R01829, EC 4.1.2.13). Catalysed by fructose-bisphosphate aldolase, class II: fba.
5'-Methylthioadenosine <=> 5-Methylthio-D-ribose. 5'-Methylthioadenosine + H2O <=> Adenine + 5-Methylthio-D-ribose (R01401, EC 3.2.2.9). Catalysed by adenosylhomocysteine nucleosidase: mtnN.
5'-Methylthioadenosine <=> S-Methyl-5-thio-D-ribose 1-phosphate. 5'-Methylthioadenosine + Orthophosphate <=> Adenine + S-Methyl-5-thio-D-ribose 1-phosphate (R01402, EC 2.4.2.28). Catalysed by purine-nucleoside/S-methyl-5'-thioadenosine phosphorylase / adenosine deaminase: CPR_1729.
3-Methyl-2-oxobutanoic acid <=> L-Valine. L-Valine + 2-Oxoglutarate <=> 3-Methyl-2-oxobutanoic acid + L-Glutamate (R01214, EC 2.6.1.42). Catalysed by branched-chain amino acid aminotransferase: ilvE (CPR_1501).
(S)-3-Methyl-2-oxopentanoic acid <=> L-Isoleucine. L-Isoleucine + 2-Oxoglutarate <=> (S)-3-Methyl-2-oxopentanoic acid + L-Glutamate (R02199, EC 2.6.1.42). Catalysed by branched-chain amino acid aminotransferase: ilvE.
L-Histidinol phosphate <=> L-Histidinol. L-Histidinol phosphate + H2O <=> L-Histidinol + Orthophosphate (R03013, EC 3.1.3.15). Catalysed by histidinol-phosphatase (PHP family): CPR_1040, hisK (CPR_1128), CPR_1849.
D-Glycerate <=> 2-Phospho-D-glycerate. D-Glycerate + ATP <=> 2-Phospho-D-glycerate + ADP (R08572, EC 2.7.1.165). Catalysed by glycerate 2-kinase: glxK (CPR_0846).
L-Glutamate <=> L-Glutamyl-tRNA(Glu). tRNA(Glu) + L-Glutamate + ATP <=> L-Glutamyl-tRNA(Glu) + Diphosphate + AMP (R05578, EC 6.1.1.17). Catalysed by glutamyl-tRNA synthetase: gltX (CPR_1067).
Uridine <=> alpha-D-Ribose 1-phosphate. Uridine + Orthophosphate <=> Uracil + alpha-D-Ribose 1-phosphate (R01876, EC 2.4.2.2, 2.4.2.3). Catalysed by pyrimidine-nucleoside phosphorylase: pdp (CPR_1776); uridine phosphorylase: udp (CPR_0370).
L-Cystathionine <=> L-Homocysteine. L-Cystathionine + H2O <=> L-Homocysteine + Ammonia + Pyruvate (R01286, EC 4.4.1.13). Catalysed by cysteine-S-conjugate beta-lyase: metC (CPR_0165).
L-Homocysteine <=> L-Methionine. 5-Methyltetrahydrofolate + L-Homocysteine <=> Tetrahydrofolate + L-Methionine (R00946, EC 2.1.1.13). Catalysed by 5-methyltetrahydrofolate--homocysteine methyltransferase: CPR_1406.
(3S)-3-Hydroxyadipyl-CoA <=> 3-Oxoadipyl-CoA. (3S)-3-Hydroxyadipyl-CoA + NAD+ <=> 3-Oxoadipyl-CoA + NADH + H+ (R06941, EC 1.1.1.157). Catalysed by 3-hydroxybutyryl-CoA dehydrogenase: hbd (CPR_2283).
L-Leucine <=> 4-Methyl-2-oxopentanoate. L-Leucine + 2-Oxoglutarate <=> 4-Methyl-2-oxopentanoate + L-Glutamate (R01090, EC 2.6.1.42). Catalysed by branched-chain amino acid aminotransferase: ilvE.
Oxaloacetate <=> L-Aspartate. L-Aspartate + 2-Oxoglutarate <=> Oxaloacetate + L-Glutamate (R00355, EC 2.6.1.1). Catalysed by aspartate aminotransferase: aspB (CPR_1642).
Anthraniloyl-CoA <=> 2-Methylquinolin-4-ol. Anthraniloyl-CoA + 2 Malonyl-CoA <=> 2-Methylquinolin-4-ol + 3 CO2 + 3 CoA (R12049, EC 2.3.1.-). Catalysed by acyl carrier protein: acpP (CPR_1691).
2-Dehydropantoate <=> (R)-Pantoate. (R)-Pantoate + NADP+ <=> 2-Dehydropantoate + NADPH + H+ (R02472, EC 1.1.1.169). Catalysed by 2-dehydropantoate 2-reductase: panE (CPR_0771).
CO2 <=> CO. CO + H2O + 2 Oxidized ferredoxin <=> CO2 + 2 Reduced ferredoxin + 2 H+ (R07157, EC 1.2.7.4). Catalysed by anaerobic carbon-monoxide dehydrogenase iron sulfur subunit: narB (CPR_1766).
D-Glyceraldehyde 3-phosphate <=> 3-Phospho-D-glycerate. D-Glyceraldehyde 3-phosphate + NADP+ + H2O <=> 3-Phospho-D-glycerate + NADPH + H+ (R01058, EC 1.2.1.9). Catalysed by glyceraldehyde-3-phosphate dehydrogenase (NADP+): gapN (CPR_2434).
Thiamin monophosphate <=> Thiamine. Thiamin monophosphate + H2O <=> Thiamine + Orthophosphate (R02135, EC 3.1.3.100). Catalysed by ribosome biogenesis GTPase / thiamine phosphate phosphatase: rsgA (CPR_1708).
Thiamine <=> Thiamin diphosphate. ATP + Thiamine <=> AMP + Thiamin diphosphate (R00619, EC 2.7.6.2). Catalysed by thiamine pyrophosphokinase: CPR_1706.
2-trans,6-trans-Farnesal <=> Farnesoic acid. 2-trans,6-trans-Farnesal + NAD+ + H2O <=> Farnesoic acid + NADH + H+ (R08146, EC 1.2.1.3). Catalysed by aldehyde dehydrogenase (NAD+): CPR_2296.
Dethiobiotin <=> Biotin. Dethiobiotin + Sulfur donor + 2 S-Adenosyl-L-methionine + 2 e- + 2 H+ <=> Biotin + 2 L-Methionine + 2 5'-Deoxyadenosine (R01078, EC 2.8.1.6). Catalysed by biotin synthase: CPR_2462.
L-Threonine <=> 2-Oxobutanoate. L-Threonine <=> 2-Oxobutanoate + Ammonia (R00996, EC 4.3.1.19). Catalysed by threonine dehydratase: tdcB (CPR_1181).
(Gal)1 (GlcNAc)2 (S)1 <=> (Gal)1 (GlcNAc)1 (S)1. G13074 + H2O <=> G01391 + N-Acetyl-D-glucosamine (R07809, EC 3.2.1.52). Catalysed by hexosaminidase: CPR_0959.
(Gal)1 (GlcNAc)2 (S)2 <=> (Gal)1 (GlcNAc)1 (S)1. G13073 + H2O <=> G01391 + N-Acetyl-D-glucosamine 6-sulfate (R07810, EC 3.2.1.52). Catalysed by hexosaminidase: CPR_0959.
(2R)-O-Phospho-3-sulfolactate <=> (2R)-3-Sulfolactate. (2R)-O-Phospho-3-sulfolactate + H2O <=> (2R)-3-Sulfolactate + Orthophosphate (R05789, EC 3.1.3.71). Catalysed by 2-phosphosulfolactate phosphatase: comB (CPR_2562).
L-Tyrosine <=> 3-(4-Hydroxyphenyl)pyruvate. L-Tyrosine + 2-Oxoglutarate <=> 3-(4-Hydroxyphenyl)pyruvate + L-Glutamate (R00734, EC 2.6.1.1). Catalysed by aspartate aminotransferase: aspB.
L-Aspartate <=> beta-Alanine. L-Aspartate <=> beta-Alanine + CO2 (R00489, EC 4.1.1.15). Catalysed by glutamate decarboxylase: CPR_2029.
Propanoyl-CoA <=> Propenoyl-CoA. Electron-transferring flavoprotein + Propanoyl-CoA <=> Reduced electron-transferring flavoprotein + Propenoyl-CoA (R04432, EC 1.3.8.1). Catalysed by butyryl-CoA dehydrogenase: bcd.
Ascorbate <=> L-Ascorbate 6-phosphate. Protein N(pi)-phospho-L-histidine + Ascorbate <=> Protein histidine + L-Ascorbate 6-phosphate (R07671, EC 2.7.1.194). Catalysed by ascorbate PTS system EIIA or EIIAB component: CPR_0489; ascorbate PTS system EIIB component: CPR_0490; ascorbate PTS system EIIC component: CPR_0491.
(GalNAc)2 (GlcA)1 (S)1 <=> DWA-2. G13043 + H2O <=> DWA-2 + N-Acetylgalactosamine (R07824, EC 3.2.1.35). Catalysed by hyaluronoglucosaminidase: CPR_1248.
L-Serine <=> Pyruvate. L-Serine <=> Pyruvate + Ammonia (R00220, EC 4.3.1.17, 4.3.1.19). Catalysed by L-serine dehydratase: sdhB_1 (CPR_1057), sdhA_1 (CPR_1058), sdhB_2 (CPR_2642), sdhA_2 (CPR_2643); threonine dehydratase: tdcB.
3-Aminopropanal <=> beta-Alanine. 3-Aminopropanal + NAD+ + H2O <=> beta-Alanine + NADH + H+ (R00904, EC 1.2.1.3). Catalysed by aldehyde dehydrogenase (NAD+): CPR_2296.
N4-Acetylaminobutanal <=> 4-Acetamidobutanoate. N4-Acetylaminobutanal + NAD+ + H2O <=> 4-Acetamidobutanoate + NADH + H+ (R05050, EC 1.2.1.3). Catalysed by aldehyde dehydrogenase (NAD+): CPR_2296.
Sulfite <=> Hydrogen sulfide. Hydrogen sulfide + 3 NADP+ + 3 H2O <=> Sulfite + 3 NADPH + 3 H+ (R00858, EC 1.8.1.2). Catalysed by anaerobic sulfite reductase subunit C: arsC (CPR_1425); anaerobic sulfite reductase subunit A: CPR_1427; anaerobic sulfite reductase subunit B: asrB (CPR_1426).
1-Acyl-sn-glycerol 3-phosphate <=> Phosphatidate. Phosphatidate + CoA <=> 1-Acyl-sn-glycerol 3-phosphate + Acyl-CoA (R02241, EC 2.3.1.51). Catalysed by 1-acyl-sn-glycerol-3-phosphate acyltransferase: CPR_1319, CPR_1407.
2,5-Dioxopentanoate <=> 2-Oxoglutarate. 2,5-Dioxopentanoate + NADP+ + H2O <=> 2-Oxoglutarate + NADPH + H+ (R00264, EC 1.2.1.3). Catalysed by aldehyde dehydrogenase (NAD+): CPR_2296.
(S)-1-Pyrroline-5-carboxylate <=> L-Proline. L-Proline + NAD+ <=> (S)-1-Pyrroline-5-carboxylate + NADH + H+ (R01248, EC 1.5.1.2). Catalysed by pyrroline-5-carboxylate reductase: proC.
3-Phospho-D-glycerate <=> 3-Phosphonooxypyruvate. 3-Phospho-D-glycerate + NAD+ <=> 3-Phosphonooxypyruvate + NADH + H+ (R01513, EC 1.1.1.95). Catalysed by D-3-phosphoglycerate dehydrogenase / 2-oxoglutarate reductase: CPR_0064.
Chorismate <=> Prephenate (R01715, EC 5.4.99.5). Catalysed by chorismate mutase: CPR_1404.
Phenylpyruvate <=> L-Phenylalanine. L-Phenylalanine + 2-Oxoglutarate <=> Phenylpyruvate + L-Glutamate (R00694, EC 2.6.1.1). Catalysed by aspartate aminotransferase: aspB.
L-Glutamate <=> 4-Aminobutanoate. L-Glutamate <=> 4-Aminobutanoate + CO2 (R00261, EC 4.1.1.15). Catalysed by glutamate decarboxylase: CPR_2029.
alpha-D-Glucose 6-phosphate <=> D-Glucose 1-phosphate. D-Glucose 1-phosphate <=> alpha-D-Glucose 6-phosphate (R00959, EC 5.4.2.2). Catalysed by phosphoglucomutase: CPR_1841.
Nitrite <=> Ammonia. Ammonia + 2 H2O + 6 Oxidized ferredoxin <=> Nitrite + 6 Reduced ferredoxin + 6 H+ (R00790, EC 1.7.7.1). Catalysed by ferredoxin-nitrite reductase: CPR_0512.
D-Ribose 5-phosphate <=> 5-Phospho-alpha-D-ribose 1-diphosphate. ATP + D-Ribose 5-phosphate <=> AMP + 5-Phospho-alpha-D-ribose 1-diphosphate (R01049, EC 2.7.6.1). Catalysed by ribose-phosphate pyrophosphokinase: prs (CPR_1519), prsA (CPR_2498).
Malonyl-[acyl-carrier protein] + Hexadecanoyl-[acp] <=> 3-Oxostearoyl-[acp]. Hexadecanoyl-[acp] + Malonyl-[acyl-carrier protein] <=> 3-Oxostearoyl-[acp] + Acyl-carrier protein + CO2 (R07762, EC 2.3.1.179). Catalysed by 3-oxoacyl-[acyl-carrier-protein] synthase II: fabF.
3-Oxostearoyl-[acp] <=> (3R)-3-Hydroxyoctadecanoyl-[acyl-carrier protein]. 3-Oxostearoyl-[acp] + NADPH + H+ <=> (3R)-3-Hydroxyoctadecanoyl-[acyl-carrier protein] + NADP+ (R07763, EC 1.1.1.100). Catalysed by 3-oxoacyl-[acyl-carrier protein] reductase: fabG.
(3R)-3-Hydroxyoctadecanoyl-[acyl-carrier protein] <=> (2E)-Octadecenoyl-[acp]. (3R)-3-Hydroxyoctadecanoyl-[acyl-carrier protein] <=> (2E)-Octadecenoyl-[acp] + H2O (R07764, EC 2.3.1.-, 4.2.1.-). Catalysed by 3-hydroxyacyl-[acyl-carrier-protein] dehydratase: fabZ.
CoA <=> Acyl-carrier protein. CoA + Apo-[acyl-carrier protein] <=> Adenosine 3',5'-bisphosphate + Acyl-carrier protein (R01625, EC 2.7.8.7). Catalysed by holo-[acyl-carrier protein] synthase: acpS (CPR_0282).
Acetoacetyl-CoA <=> (S)-3-Hydroxybutanoyl-CoA. (S)-3-Hydroxybutanoyl-CoA + NADP+ <=> Acetoacetyl-CoA + NADPH + H+ (R01976, EC 1.1.1.157). Catalysed by 3-hydroxybutyryl-CoA dehydrogenase: hbd.
Crotonoyl-CoA <=> Butanoyl-CoA. Butanoyl-CoA + NAD+ <=> Crotonoyl-CoA + NADH + H+ (R01171, EC 1.3.1.44). Catalysed by enoyl-[acyl-carrier protein] reductase / trans-2-enoyl-CoA reductase (NAD+): CPR_2045.
Propanoyl-CoA <=> Propanoyl phosphate. Propanoyl-CoA + Orthophosphate <=> Propanoyl phosphate + CoA (R00921, EC 2.3.1.8). Catalysed by phosphate acetyltransferase: pta.
L-Glutamate <=> L-Glutamine. L-Glutamine + H2O <=> L-Glutamate + Ammonia (R00256, EC 3.5.1.2, 6.3.5.5). Catalysed by glutaminase: CPR_0557, CPR_1963; carbamoyl-phosphate synthase large subunit: carB; carbamoyl-phosphate synthase small subunit: carA.
L-Glutamate <=> D-Glutamate (R00260, EC 5.1.1.3). Catalysed by glutamate racemase: murI (CPR_2572).
2-Oxoglutarate <=> L-Glutamate. 2 L-Glutamate + NADP+ <=> L-Glutamine + 2-Oxoglutarate + NADPH + H+ (R00114, EC 1.4.1.13). Catalysed by glutamate synthase (NADPH) small chain: gltA, CPR_2073, CPR_2463.
(4R)-4-Hydroxy-2-oxoglutarate <=> L-erythro-4-Hydroxyglutamate. L-erythro-4-Hydroxyglutamate + 2-Oxoglutarate <=> (4R)-4-Hydroxy-2-oxoglutarate + L-Glutamate (R05052, EC 2.6.1.1). Catalysed by aspartate aminotransferase: aspB.
Pyridoxine <=> Pyridoxine phosphate. ATP + Pyridoxine <=> ADP + Pyridoxine phosphate (R01909, EC 2.7.1.35). Catalysed by pyridoxine kinase: CPR_2304.
Ammonia <=> Hydroxylamine. Ammonia + NAD+ + H2O <=> Hydroxylamine + NADH + H+ (R00143, EC 1.7.99.1). Catalysed by hydroxylamine reductase: CPR_0974, CPR_1120, CPR_2587.
Ammonia <=> Carbamoyl phosphate. ATP + Ammonia + HCO3- <=> ADP + Carbamoyl phosphate + H2O (R00150, EC 2.7.2.2). Catalysed by carbamate kinase: arcC (CPR_0160).
Acetaldehyde <=> Acetate. Acetaldehyde + NAD+ + H2O <=> Acetate + NADH + H+ (R00710, EC 1.2.1.3). Catalysed by aldehyde dehydrogenase (NAD+): CPR_2296.
Acetyl phosphate <=> Acetate. Acetyl phosphate + H2O <=> Acetate + Orthophosphate (R00317, EC 3.6.1.7). Catalysed by acylphosphatase: CPR_1940.
Pyruvate <=> Acetyl-CoA. Acetyl-CoA + Formate <=> CoA + Pyruvate (R00212, EC 2.3.1.54). Catalysed by formate C-acetyltransferase: pfl (CPR_1169).
Pyruvate <=> (S)-Lactate. (S)-Lactate + NAD+ <=> Pyruvate + NADH + H+ (R00703, EC 1.1.1.27). Catalysed by L-lactate dehydrogenase: ldh (CPR_0102).
Pyruvate <=> L-Cysteine. L-Cysteine + H2O <=> Hydrogen sulfide + Pyruvate + Ammonia (R00782, EC 4.4.1.13). Catalysed by cysteine-S-conjugate beta-lyase: metC.
L-Cystine <=> Thiocysteine. L-Cystine + H2O <=> Pyruvate + Ammonia + Thiocysteine (R02408, EC 4.4.1.13). Catalysed by cysteine-S-conjugate beta-lyase: metC.
L-Cysteate <=> 3-Sulfopyruvate. L-Cysteate + 2-Oxoglutarate <=> 3-Sulfopyruvate + L-Glutamate (R02433, EC 2.6.1.1). Catalysed by aspartate aminotransferase: aspB.
D-Alanine <=> D-Alanyl-D-alanine. ATP + 2 D-Alanine <=> ADP + Orthophosphate + D-Alanyl-D-alanine (R01150, EC 6.3.2.4). Catalysed by D-alanine-D-alanine ligase: ddl (CPR_1312).
3-Sulfinylpyruvate <=> 3-Sulfino-L-alanine. 3-Sulfino-L-alanine + 2-Oxoglutarate <=> 3-Sulfinylpyruvate + L-Glutamate (R02619, EC 2.6.1.1). Catalysed by aspartate aminotransferase: aspB.
3-Sulfino-L-alanine <=> Sulfur dioxide. 3-Sulfino-L-alanine <=> L-Alanine + Sulfur dioxide (R00863, EC 4.1.1.12). Catalysed by aspartate 4-decarboxylase: CPR_0327.
L-Cysteine + [Enzyme]-cysteine <=> [Enzyme]-S-sulfanylcysteine. [Enzyme]-cysteine + L-Cysteine <=> [Enzyme]-S-sulfanylcysteine + L-Alanine (R07460, EC 2.8.1.7). Catalysed by cysteine desulfurase: CPR_1403, iscS (CPR_1755).
3-Sulfino-L-alanine <=> Hypotaurine. 3-Sulfino-L-alanine <=> Hypotaurine + CO2 (R02466, EC 4.1.1.15). Catalysed by glutamate decarboxylase: CPR_2029.
Taurine <=> L-Cysteate. L-Cysteate <=> Taurine + CO2 (R01682, EC 4.1.1.15). Catalysed by glutamate decarboxylase: CPR_2029.
Pyruvate <=> (R)-Lactate. (R)-Lactate + 2 NAD+ + 2 Reduced ferredoxin <=> Pyruvate + 2 NADH + 2 Oxidized ferredoxin (R13049, EC 1.1.1.436). Catalysed by lactate dehydrogenase (NAD+,ferredoxin) subunit LctD: CPR_0305; lactate dehydrogenase (NAD+,ferredoxin) subunit LctC: etfA (CPR_0304); lactate dehydrogenase (NAD+,ferredoxin) subunit LctB: etfB (CPR_0303).
Pyruvate <=> (S)-Lactate. (S)-Lactate + 2 NAD+ + 2 Reduced ferredoxin <=> Pyruvate + 2 NADH + 2 Oxidized ferredoxin (R13050, EC 1.1.1.436). Catalysed by lactate dehydrogenase (NAD+,ferredoxin) subunit LctD: CPR_0305; lactate dehydrogenase (NAD+,ferredoxin) subunit LctC: etfA; lactate dehydrogenase (NAD+,ferredoxin) subunit LctB: etfB.
Mercaptopyruvate <=> L-Cysteine. L-Cysteine + 2-Oxoglutarate <=> Mercaptopyruvate + Glutamate (R00896, EC 2.6.1.1). Catalysed by aspartate aminotransferase: aspB.
Phosphoenolpyruvate <=> Pyruvate. Nucleoside triphosphate + Pyruvate <=> NDP + Phosphoenolpyruvate (R02320, EC 2.7.1.40). Catalysed by pyruvate kinase: pyk_1, CPR_1103, pyk.
